Pentose phosphate pathway in Blautia obeum (metagenomic species pangenome msp_0436)
Subsystem of Gut microbiome atlas model msp_0436, a genome-scale metabolic model of Blautia obeum (metagenomic species pangenome msp_0436). It holds 17 reactions.
The model file names no subsystems; reactions are grouped by the subsystem or pathway that their identifiers have in BiGG, VMH, KEGG or MetaCyc, so a group may be only a fragment of its pathway.

1. ATP:D-ribose 5-phosphotransferase, EC 2.7.1.15
   ATP + D-Ribose -> ADP + ribose-5-phosphate  (cytosol)

2. ATP:D-ribose-5-phosphate pyrophosphotransferase, EC 2.7.6.1
   ATP + ribose-5-phosphate -> AMP + PRPP  (cytosol)

3. D-Ribose-5-phosphate ketol-isomerase, EC 5.3.1.6
   ribose-5-phosphate <-> D-Ribulose5-phosphate  (cytosol)

4. D-Ribulose-5-phosphate 3-epimerase, EC 5.1.3.1
   D-Ribulose5-phosphate <-> D-Xylulose5-phosphate  (cytosol)

5. D-arabino-3-Hexulose 6-phosphate formaldehyde-lyase, EC 4.1.2.-
   Formaldehyde + D-Ribulose5-phosphate -> D-arabino-6-Phospho-hex-3-ulose  (cytosol)

6. D-Ribose 1,5-phosphomutase, EC 5.4.2.2, 5.4.2.7
   Ribose 1-phosphate <-> ribose-5-phosphate  (cytosol)

7. beta-D-Glucose:NAD+ 1-oxoreductase, EC 1.1.1.47
   NAD + beta-D-Glucose <-> NADH + H+ + Gluconolactone  (cytosol)

8. D-Glucono-1,5-lactone lactonohydrolase, EC 3.1.1.17
   H2O + Gluconolactone -> H+ + GLCN  (cytosol)

9. beta-D-Glucose:NADP+ 1-oxoreductase, EC 1.1.1.47
   NADP + beta-D-Glucose <-> NADPH + H+ + Gluconolactone  (cytosol)

10. ATP:2-dehydro-3-deoxy-D-gluconate 6-phosphotransferase, EC 2.7.1.45
   ATP + 2-keto-3-deoxygluconate -> ADP + 2-Keto-3-deoxy-6-phosphogluconate  (cytosol)

11. 2-dehydro-3-deoxy-D-gluconate-6-phosphate, EC 4.1.2.14
   2-Keto-3-deoxy-6-phosphogluconate <-> Pyruvate + Glyceraldehyde3-phosphate  (cytosol)

12. Sedoheptulose-7-phosphate:D-glyceraldehyde-3-phosphate, EC 2.2.1.1
   Glyceraldehyde3-phosphate + Sedoheptulose7-phosphate -> ribose-5-phosphate + D-Xylulose5-phosphate  (cytosol)

13. Sedoheptulose-7-phosphate:D-glyceraldehyde-3-phosphate, EC 2.2.1.2
   Glyceraldehyde3-phosphate + Sedoheptulose7-phosphate <-> D-fructose-6-phosphate + D-Erythrose4-phosphate  (cytosol)

14. 6-Phospho-D-glucono-1,5-lactone lactonohydrolase, EC 3.1.1.31
   H2O + 6-phospho-D-glucono-1-5-lactone -> H+ + 6-Phospho-D-gluconate  (cytosol)

15. 2-Deoxy-D-ribose 1-phosphate 1,5-phosphomutase, EC 5.4.2.7
   deoxyribose-1-phosphate <-> deoxyribose-5-phosphate  (cytosol)

16. Deoxyribokinase, EC 2.7.1.15
   ADP + deoxyribose-5-phosphate <-> ATP + Thyminose  (cytosol)

17. glycerate kinase, EC 2.7.1.31
   ATP + Glycerate -> ADP + 2-Phospho-D-glycerate  (cytosol)